Cardiolipin Biosynthesis CL(18:1(9Z)/18:1(11Z)/20:0/22:1(13Z)) (SMP0099413, PW100436)

Organism: Drosophila melanogaster
Category: Metabolic

Reactions
1. NADH + Dihydroxyacetone phosphate + Hydrogen Ion => NAD + Glycerol 3-phosphate; catalyst: Glycerol-3-phosphate dehydrogenase [NAD(+)], cytoplasmic (Gpdh)
2. Oleoyl-CoA + Glycerol 3-phosphate => Coenzyme A + LPA(18:1(9Z)/0:0); catalyst: BcDNA.GH07066 (mino)
3. LPA(18:1(9Z)/0:0) + cis-Vaccenoyl-CoA => Coenzyme A + PA(18:1(9Z)/18:1(11Z)); catalyst: 1-acyl-sn-glycerol-3-phosphate acyltransferase (Agpat1)
4. Transport: PA(18:1(9Z)/18:1(11Z)) [Mitochondrial Outer Membrane] => PA(18:1(9Z)/18:1(11Z)) [Mitochondrial Inner Membrane]
5. Cytidine triphosphate + PA(18:1(9Z)/18:1(11Z)) => CDP-DG(18:1(9Z)/18:1(11Z)) + Pyrophosphate; catalyst: Phosphatidate cytidylyltransferase (CdsA-RA); EC 2.7.7.41
6. CDP-DG(18:1(9Z)/18:1(11Z)) + Glycerol 3-phosphate => Cytidine monophosphate + PGP(18:1(9Z)/18:1(11Z)); catalyst: CDP-diacylglycerol--glycerol-3-phosphate 3-phosphatidyltransferase (PL D); EC 2.7.8.5
7. Water + PGP(18:1(9Z)/18:1(11Z)) => PG(18:1(9Z)/18:1(11Z)) + Phosphate; catalyst: Phosphatidylglycerophosphatase and protein-tyrosine phosphatase 1 (PTPMT1)
8. PG(18:1(9Z)/18:1(11Z)) + CDP-DG(20:0/22:1(13Z)) => Cytidine monophosphate + CL(18:1(9Z)/18:1(11Z)/20:0/22:1(13Z)); catalyst: Probable cardiolipin synthase (CMP-forming) (CLS)

Linked pathways
Glycolysis via Dihydroxyacetone phosphate

Proteins
Phosphatidate cytidylyltransferase (CdsA-RA, B6IDT4); BcDNA.GH07066 (mino, Q9Y137); 1-acyl-sn-glycerol-3-phosphate acyltransferase (Agpat1, Q9VYJ4); Glycerol-3-phosphate dehydrogenase [NAD(+)], cytoplasmic (Gpdh, Q9VML0); CDP-diacylglycerol--glycerol-3-phosphate 3-phosphatidyltransferase (PL D, Q9VE36); Phosphatidylglycerophosphatase and protein-tyrosine phosphatase 1 (PTPMT1, Q9VCI6); Probable cardiolipin synthase (CMP-forming) (CLS, Q9VBN4)

Metabolites
CDP-DG(18:1(9Z)/18:1(11Z)); CDP-DG(20:0/22:1(13Z)); CL(18:1(9Z)/18:1(11Z)/20:0/22:1(13Z)); Coenzyme A; Cytidine monophosphate; Cytidine triphosphate; Dihydroxyacetone phosphate; Glycerol 3-phosphate; Hydrogen Ion; LPA(18:1(9Z)/0:0); NAD; NADH; Oleoyl-CoA; PA(18:1(9Z)/18:1(11Z)); PG(18:1(9Z)/18:1(11Z)); PGP(18:1(9Z)/18:1(11Z)); Phosphate; Pyrophosphate; Water; cis-Vaccenoyl-CoA

Summary
Cardiolipin (CL) is an important component of the inner mitochondrial membrane where it constitutes about 20% of the total lipid composition. It is essential for the optimal function of numerous enzymes that are involved in mitochondrial energy metabolism (Wikipedia). Cardiolipin biosynthesis occurs mainly in the mitochondria, but there also exists an alternative synthesis route for CDP-diacylglycerol that takes place in the endoplasmic reticulum. This second route may supplement this pathway. All membrane-localized enzymes are coloured dark green in the image. First, dihydroxyacetone phosphate (or glycerone phosphate) from glycolysis is used by the cytosolic enzyme glycerol-3-phosphate dehydrogenase [NAD(+)] to synthesize sn-glycerol 3-phosphate. Second, the mitochondrial outer membrane enzyme glycerol-3-phosphate acyltransferase esterifies an acyl-group to the sn-1 position of sn-glycerol 3-phosphate to form 1-acyl-sn-glycerol 3-phosphate (lysophosphatidic acid or LPA). Third, the enzyme 1-acyl-sn-glycerol-3-phosphate acyltransferase converts LPA into phosphatidic acid (PA or 1,2-diacyl-sn-glycerol 3-phosphate) by esterifying an acyl-group to the sn-2 position of the glycerol backbone. PA is then transferred to the inner mitochondrial membrane to continue cardiolipin synthesis. Fourth, magnesium-dependent phosphatidate cytidylyltransferase catalyzes the conversion of PA into CDP-diacylglycerol. Fifth, CDP-diacylglycerol--glycerol-3-phosphate 3-phosphatidyltransferase synthesizes phosphatidylglycerophosphate (PGP). Sixth, phosphatidylglycerophosphatase and protein-tyrosine phosphatase dephosphorylates PGP to form phosphatidylglycerol (PG). Last, cardiolipin synthase catalyzes the synthesis of cardiolipin by transferring a phosphatidyl group from a second CDP-diacylglycerol to PG. It requires a divalent metal cation cofactor.